Cholesterol metabolism in Shewanella baltica
Subsystem of Shewanella_baltica_A7_bc53_testmultiplegenomes (TheMEMOLab/SalmonMicrobialGenomeAtlas_SMGA), a genome-scale metabolic model of Shewanella baltica. It holds 6 reactions and 3 genes.

reaction | equation | compartment | EC | gene rule | PMID
Geranyltranstransferase | Geranyl diphosphate + Isopentenyl diphosphate -> Farnesyl diphosphate + Diphosphate | cytosol | 2.5.1.10 | Shewanella_baltica_A7_bc53__testmultiplegenomes.RAST.CDS.1472 | -
Farnesyltranstransferase (Trans, Trans, Cis-Geranylgeranyl Diphosphate-Generating) | Farnesyl diphosphate + Isopentenyl diphosphate -> Diphosphate + trans,trans,cis-Geranylgeranyl diphosphate | cytosol | 2.5.1.- | Shewanella_baltica_A7_bc53__testmultiplegenomes.RAST.CDS.3266 | -
Octaprenyl pyrophosphate synthase | Farnesyl diphosphate + 5 Isopentenyl diphosphate -> all-trans-Octaprenyl diphosphate + 5 Diphosphate | cytosol | 2.5.1.90 | Shewanella_baltica_A7_bc53__testmultiplegenomes.RAST.CDS.3752 | -
(S)-2,3-epoxysqualene synthase | lanosterol -> (S)-2,3-epoxysqualene | cytosol | - | - | -
Squalene epoxidase, endoplasmic reticular (nad[c]), reversed | (S)-2,3-epoxysqualene + Water + Nicotinamide adenine dinucleotide -> proton + Nicotinamide adenine dinucleotide - reduced + O2 + squalene | cytosol | - | - | -
Farnesyl diphosphate synthase | Nicotinamide adenine dinucleotide phosphate + 2 Diphosphate + squalene -> 2 Farnesyl diphosphate + proton + Nicotinamide adenine dinucleotide phosphate - reduced | cytosol | - | - | -

Genes: Shewanella_baltica_A7_bc53__testmultiplegenomes.RAST.CDS.3266, Shewanella_baltica_A7_bc53__testmultiplegenomes.RAST.CDS.1472, Shewanella_baltica_A7_bc53__testmultiplegenomes.RAST.CDS.3752